Path2Models BMID000000142475: D-Glutamine and D-glutamate metabolism
Organism: Lactobacillus casei (strain BD-II)
5 reactions and 7 genes.
The model assigns no subsystems; reactions are grouped by the KEGG pathway of their KEGG reaction, so a group may be only a fragment of its pathway. Arrows are two-way because the pipeline did not curate directions.

- H(+) + ADP + phosphate + UDP-N-acetylmuramoyl-L-alanyl-D-glutamate(4-) <-> UDP-N-acetylmuramoyl-L-alaninate(3-) + ATP + D-glutamate in the intracellular. UDP-N-acetylmuramoyl-L-alanine:D-glutamate ligase(ADP-forming) (EC 6.3.2.9), encoded by LCBD_1478.
- H(+) + UDP-N-acetylmuramoyl-L-alaninate(3-) + ADP + phosphate <-> ATP + L-alanine zwitterion + UDP-N-acetyl-alpha-D-muramate in the intracellular. UDP-N-acetylmuramate:L-alanine ligase (ADP-forming) (EC 6.3.2.8), encoded by LCBD_1907.
- H2O + L-glutamine zwitterion <-> NH4(+) + L-glutamate in the intracellular. L-Glutamine amidohydrolase (EC 1.4.1.13, 1.4.7.1, 3.5.1.2, 3.5.1.38, 4.3.3.6, 6.3.5.4, 6.3.5.5), encoded by LCBD_0504 or LCBD_1853.
- H2O + NADP(+) + L-glutamate <-> H(+) + NH4(+) + 2-oxoglutarate + NADPH in the intracellular. L-Glutamate:NADP+ oxidoreductase (deaminating) (EC 1.4.1.13, 1.4.1.2, 1.4.1.3, 1.4.1.4), encoded by LCBD_0697 or LCBD_2732 or LCBD_2733.
- H2O + NAD(+) + L-glutamate <-> H(+) + NADH(2-) + NH4(+) + 2-oxoglutarate in the intracellular. L-glutamate:NAD+ oxidoreductase (deaminating) (EC 1.4.1.2, 1.4.1.3, 1.4.1.4), encoded by LCBD_0697 or LCBD_2732 or LCBD_2733.

Genes: LCBD_0697, LCBD_2732, LCBD_2733, LCBD_1907, LCBD_1478, LCBD_0504, LCBD_1853